Folate biosynthesis in Lactiplantibacillus plantarum
Subsystem of Lactobacillus plantarum strain 8 RA-3 (Tjmoutinho/Lactobacillus), a genome-scale metabolic model of Lactiplantibacillus plantarum. It holds 10 reactions and 8 genes.
The model file names no subsystems; reactions are grouped by the subsystem or pathway that their identifiers have in BiGG, VMH, KEGG or MetaCyc, so a group may be only a fragment of its pathway.

1. 2-amino-4-hydroxy-6-(D-erythro-1,2,3-trihydroxypropyl)-7,8-dihydropteridine glycolaldehyde-lyase (rxn02504_c), EC 4.1.2.25
   Dihydroneopterin <-> Glycolaldehyde + 6-hydroxymethyl dihydropterin  (cytosol)
   Genes: 1590_._172_._peg_._2238

2. ATP:2-amino-4-hydroxy-6-hydroxymethyl-7,8-dihydropteridine 6'-pyrophosphotransferase (rxn02503_c), EC 2.7.6.3
   ATP + 6-hydroxymethyl dihydropterin <-> AMP + H+ + 2-Amino-4-hydroxy-6-hydroxymethyl-7-8-dihydropteridinediphosphate  (cytosol)
   Genes: 1590_._172_._peg_._2237

3. 2-amino-4-hydroxy-6-hydroxymethyl-7,8-dihydropteridine-diphosphate:4-aminobenzoate 2-amino-4-hydroxydihydropteridine-6-methenyltransferase (rxn02201_c), EC 2.5.1.15
   ABEE + 2-Amino-4-hydroxy-6-hydroxymethyl-7-8-dihydropteridinediphosphate -> PPi + H+ + Dihydropteroate  (cytosol)
   Genes: 1590_._172_._peg_._2233 or 1590_._172_._peg_._1854

4. 2-amino-4-hydroxy-6-hydroxymethyl-7,8-dihydropteridine:4-aminobenzoate 2-amino-4-hydroxydihydropteridine-6-methenyltransferase (rxn02200_c), EC 2.5.1.15
   ABEE + 6-hydroxymethyl dihydropterin <-> H2O + Dihydropteroate  (cytosol)
   Genes: 1590_._172_._peg_._2233 or 1590_._172_._peg_._1854

5. 7,8-dihydropteroate:L-glutamate ligase (ADP-forming) (rxn01603_c), EC 6.3.2.12, 6.3.2.17
   ATP + L-Glutamate + Dihydropteroate -> ADP + Phosphate + H+ + Dihydrofolate  (cytosol)
   Genes: (1590_._172_._peg_._1429 or 1590_._172_._peg_._2235) and (1590_._172_._peg_._1429 or 1590_._172_._peg_._2235)

6. GTP 8,9-hydrolase (rxn00302_c), EC 3.5.4.16
   H2O + GTP -> Formamidopyrimidine nucleoside triphosphate  (cytosol)
   Genes: 1590_._172_._peg_._2236 or 1590_._172_._peg_._2801

7. formamidopyrimidine nucleoside triphosphate amidohydrolase (rxn03419_c), EC 3.5.4.16
   H2O + Formamidopyrimidine nucleoside triphosphate <-> Formate + H+ + 2,5-Diaminopyrimidine nucleoside triphosphate  (cytosol)
   Genes: 1590_._172_._peg_._2236 or 1590_._172_._peg_._2801

8. 2,5-Diaminopyrimidine nucleoside triphosphate mutase (rxn03421_c), EC 3.5.4.16
   2,5-Diaminopyrimidine nucleoside triphosphate <-> 2,5-Diamino-6-(5'-triphosphoryl-3',4'-trihydroxy-2'-oxopentyl)- amino-4-oxopyrimidine  (cytosol)
   Genes: 1590_._172_._peg_._2236 or 1590_._172_._peg_._2801

9. 2-Amino-4-hydroxy-6-(erythro-1,2,3-trihydroxypropyl) dihydropteridine triphosphate hydrolase (rxn03174_c), EC 3.5.4.16
   2,5-Diamino-6-(5'-triphosphoryl-3',4'-trihydroxy-2'-oxopentyl)- amino-4-oxopyrimidine -> H2O + 7,8-Dihydroneopterin 3'-triphosphate  (cytosol)
   Genes: 1590_._172_._peg_._2236 or 1590_._172_._peg_._2801

10. Tetrahydrofolate:L-glutamate gamma-ligase (ADP-forming) (rxn00689_c), EC 6.3.2.17
   ATP + L-Glutamate + Tetrahydrofolate -> ADP + Phosphate + H+ + THF-L-glutamate  (cytosol)
   Genes: (1590_._172_._peg_._1429 or 1590_._172_._peg_._2235) and (1590_._172_._peg_._1429 or 1590_._172_._peg_._2235)